One subsystem of A1 (SystemsBioinformatics/pub-data), a genome-scale metabolic model of an organism or community that the file does not name: 13 reactions and 8 genes.

reaction | equation | compartment | EC | gene rule | PMID
2,3-dehydroadipyl-CoA hydratase | 2,3-dehydroadipyl-CoA + H2O <-> (3S)-3-Hydroxyadipyl-CoA | cytosol | 4.2.1.17 | BP3277 | -
3-hydroxyadipyl-CoA dehydrogenase (NAD+) | (3S)-3-Hydroxyadipyl-CoA + NAD+ <-> H+ + 3-Oxoadipyl-CoA + NADH | cytosol | 1.1.1.157, 1.1.1.35 | BP0217 | -
3-oxoadipyl-CoA thiolase | CoA + 3-Oxoadipyl-CoA -> Acetyl-CoA + Succinyl-CoA | cytosol | 2.3.1.16, 2.3.1.174 | BP2759 | -
Acetyl-CoA C-acetyltransferase | 2 Acetyl-CoA <-> CoA + Acetoacetyl-CoA | cytosol | 2.3.1.9 | (BP0422) or (BP0447) or (BP2059) | -
3-hydroxyacyl-CoA dehydrogenase (acetoacetyl-CoA) | NADH + Acetoacetyl-CoA + H+ <-> NAD+ + (S)-3-Hydroxybutanoyl-CoA | cytosol | 1.1.1.35 | BP0669 | -
3-hydroxyacyl-CoA dehydratase (3-hydroxybutanoyl-CoA) | (S)-3-Hydroxybutanoyl-CoA <-> H2O + Crotonoyl-CoA | cytosol | 4.2.1.150, 4.2.1.17, 4.2.1.55 | BP0669 | -
Acetaldehyde dehydrogenase (acetylating) | NAD+ + Acetaldehyde + CoA <-> H+ + NADH + Acetyl-CoA | cytosol | 1.2.1.10 | BP2820 | -
3-hydroxyacyl-CoA dehydrogenase (3-oxooctanoyl-CoA) | H+ + NADH + 3-Oxooctanoyl-CoA <-> (S)-3-Hydroxyoctanoyl-CoA + NAD+ | cytosol | 1.1.1.211, 1.1.1.35 | BP0669 | -
3-hydroxyacyl-CoA dehydrogenase (3-oxohexanoyl-CoA) | 3-Oxohexanoyl-CoA + H+ + NADH <-> NAD+ + (S)-3-Hydroxyhexanoyl-CoA | cytosol | 1.1.1.211, 1.1.1.35 | BP0669 | -
3-hydroxyacyl-CoA dehydrogenase (3-oxododecanoyl-CoA) | H+ + NADH + 3-Oxododecanoyl-CoA <-> (S)-3-Hydroxydodecanoyl-CoA + NAD+ | cytosol | 1.1.1.211, 1.1.1.35 | BP0669 | -
3-hydroxyacyl-CoA dehydrogenase (3-oxodecanoyl-CoA) | NADH + H+ + 3-Oxodecanoyl-CoA <-> (S)-3-Hydroxydecanoyl-CoA + NAD+ | cytosol | 1.1.1.211, 1.1.1.35 | BP0669 | -
3-hydroxyacyl-CoA dehydrogenase (3-oxohexadecanoyl-CoA) | H+ + NADH + 3-Oxohexadecanoyl-CoA <-> NAD+ + (S)-3-Hydroxyhexadecanoyl-CoA | cytosol | 1.1.1.211, 1.1.1.35 | BP0669 | -
3-hydroxyacyl-CoA dehydrogenase (3-oxotetradecanoyl-CoA) | NADH + 3-Oxotetradecanoyl-CoA + H+ <-> NAD+ + (S)-3-Hydroxytetradecanoyl-CoA | cytosol | 1.1.1.211, 1.1.1.35 | BP0669 | -

Genes: BP3277, BP0669, BP0422, BP0447, BP2059, BP0217, BP2759, BP2820

Subsystem: map00362